One subsystem of Pantoea.dispersa_18_model (LanCong07/maize), a genome-scale metabolic model of Pantoea dispersa: 4 reactions.
The model file names no subsystems; reactions are grouped by the subsystem or pathway that their identifiers have in BiGG, VMH, KEGG or MetaCyc, so a group may be only a fragment of its pathway.

1. L-arginine transport via ABC system, EC 3.6.3.21
   L-Arginine [extracellular space] + ATP [cytosol] + H2O [cytosol] => ADP [cytosol] + L-Arginine [cytosol] + H+ [cytosol] + Phosphate [cytosol]

2. L-lysine transport via ABC system, EC 3.6.3.21
   ATP [cytosol] + H2O [cytosol] + L-Lysine [extracellular space] => ADP [cytosol] + H+ [cytosol] + L-Lysine [cytosol] + Phosphate [cytosol]

3. PHEabc
   ATP [cytosol] + H2O [cytosol] + L-Phenylalanine [extracellular space] => ADP [cytosol] + H+ [cytosol] + L-Phenylalanine [cytosol] + Phosphate [cytosol]

4. TYRabc
   ATP [cytosol] + H2O [cytosol] + L-Tyrosine [extracellular space] => ADP [cytosol] + H+ [cytosol] + Phosphate [cytosol] + L-Tyrosine [cytosol]

Subsystem: ATP-driven transport